467094.0 (lanl/friendlyNets): Fatty acid biosynthesis
Organism: Ilumatobacter coccineus
32 reactions and 12 genes.
The model file names no subsystems; reactions are grouped by the subsystem or pathway that their identifiers have in BiGG, VMH, KEGG or MetaCyc, so a group may be only a fragment of its pathway.

- (R)-3-Hydroxyoctanoyl-[acyl-carrier protein] <=> (2E)-Octenoyl-[acp] + H2O in the cytosol. (3R)-3-Hydroxybutanoyl-[acyl-carrier-protein] hydro-lyase (EC 2.3.1.85, 2.3.1.86, 4.2.1.58), encoded by PIE32390.1.
- NADH + H+ + (2E)-Octenoyl-[acp] => Octanoyl-ACP + NAD in the cytosol. Octanoyl-[acyl-carrier protein]:malonyl-CoA C-acyltransferase(decarboxylating, oxoacyl- and enoyl-reducing) (EC 1.3.1.9, 2.3.1.86), encoded by PIE34005.1.
- Octanoyl-ACP + Malonyl-acyl-carrierprotein- => CO2 + 3-oxodecanoyl-acp + ACP in the cytosol. Octanoyl-[acyl-carrier protein]:malonyl-[acyl-carrier-protein] C-acyltransferase (decarboxylating) (EC 2.3.1.179, 2.3.1.180, 2.3.1.41), encoded by PIE32391.1.
- (R)-3-Hydroxydecanoyl-[acyl-carrier protein] + NADP <=> 3-oxodecanoyl-acp + NADPH + H+ in the cytosol. (3R)-3-Hydroxydecanoyl-[acyl-carrier-protein]:NADP+ oxidoreductase (EC 1.1.1.100, 2.3.1.85, 2.3.1.86), encoded by PIE34114.1 or PIE32393.1.
- hexadecanoyl-acp + CoA + H+ <=> Palmitoyl-CoA + ACP in the cytosol. [Acyl-carrier-protein] acetyltransferase, encoded by PIE32394.1.
- H+ + Malonyl-CoA + ACP <=> CoA + Malonyl-acyl-carrierprotein- in the cytosol. Malonyl-CoA:[acyl-carrier-protein] S-malonyltransferase (EC 2.3.1.39, 2.3.1.85, 2.3.1.86), encoded by PIE32394.1 or PIE32392.1.
- Butyryl-ACP + Malonyl-acyl-carrierprotein- => 3-Oxohexanoyl-[acp] + CO2 + ACP in the cytosol. butyryl-[acyl-carrier protein]:malonyl-[acyl-carrier-protein] C-acyltransferase (decarboxylating) (EC 2.3.1.179, 2.3.1.180, 2.3.1.41), encoded by PIE32391.1.
- D-3-Hydroxyhexanoyl-[acp] + NADP <=> NADPH + 3-Oxohexanoyl-[acp] in the cytosol. (3R)-3-Hydroxyhexanoyl-[acyl-carrier-protein]:NADP+ oxidoreductase (EC 1.1.1.100, 2.3.1.85, 2.3.1.86), encoded by PIE34114.1 or PIE32393.1.
- Acetyl-CoA + ACP <=> CoA + Acetyl-ACP in the cytosol. acetyl-CoA:[acyl-carrier-protein] S-acetyltransferase (EC 2.3.1.179, 2.3.1.180, 2.3.1.38), encoded by PIE32392.1.
- Acetyl-ACP + Malonyl-acyl-carrierprotein- => CO2 + Acetoacetyl-ACP + ACP in the cytosol. Acyl-[acyl-carrier-protein]:malonyl-[acyl-carrier-protein] C-acyltransferase (decarboxylating) (EC 2.3.1.179, 2.3.1.180, 2.3.1.41), encoded by PIE32391.1.
- NADP + (R)-3-Hydroxybutanoyl-[acyl-carrier protein] <=> NADPH + Acetoacetyl-ACP in the cytosol. (3R)-3-Hydroxybutanoyl-[acyl-carrier protein]:NADP+ oxidoreductase (EC 1.1.1.100, 2.3.1.85, 2.3.1.86), encoded by PIE34114.1 or PIE32393.1.
- Hexanoyl-ACP + H+ + Malonyl-acyl-carrierprotein- => 3-oxooctanoyl-acp + CO2 + ACP in the cytosol. hexanoyl-[acyl-carrier protein]:malonyl-[acyl-carrier-protein] C-acyltransferase (decarboxylating) (EC 2.3.1.179, 2.3.1.180, 2.3.1.41), encoded by PIE32391.1.
- NADP + (R)-3-Hydroxyoctanoyl-[acyl-carrier protein] <=> NADPH + H+ + 3-oxooctanoyl-acp in the cytosol. (3R)-3-Hydroxyoctanoyl-[acyl-carrier-protein]:NADP+ oxidoreductase (EC 1.1.1.100, 2.3.1.85, 2.3.1.86), encoded by PIE34114.1 or PIE32393.1.
- Acetyl-CoA + Malonyl-acyl-carrierprotein- => Acetoacetyl-ACP + CoA + CO2 in the cytosol. FabH (EC 2.3.1.180), encoded by PIE31403.1.
- Decanoyl-ACP + Malonyl-acyl-carrierprotein- => 3-oxododecanoyl-acp + CO2 + ACP in the cytosol. Decanoyl-[acyl-carrier protein]:malonyl-[acyl-carrier-protein] C-acyltransferase (decarboxylating) (EC 2.3.1.179, 2.3.1.180, 2.3.1.41), encoded by PIE32391.1.
- D-3-Hydroxydodecanoyl-[acp] + NADP <=> NADPH + 3-oxododecanoyl-acp in the cytosol. (3R)-3-Hydroxydodecanoyl-[acyl-carrier-protein]:NADP+ oxidoreductase (EC 1.1.1.100, 2.3.1.85, 2.3.1.86), encoded by PIE34114.1 or PIE32393.1.
- Dodecanoyl-ACP + Malonyl-acyl-carrierprotein- => 3-oxotetradecanoyl-acp + CO2 + ACP in the cytosol. dodecanoyl-[acyl-carrier-protein]:malonyl-[acyl-carrier-protein] C-acyltransferase (decarboxylating) (EC 2.3.1.179, 2.3.1.180, 2.3.1.41), encoded by PIE32391.1.
- HMA + NADP <=> NADPH + 3-oxotetradecanoyl-acp in the cytosol. (3R)-3-Hydroxytetradecanoyl-[acyl-carrier-protein]:NADP+ oxidoreductase (EC 1.1.1.100, 2.3.1.85, 2.3.1.86), encoded by PIE34114.1 or PIE32393.1.
- Myristoyl-ACP + Malonyl-acyl-carrierprotein- => CO2 + 3-oxohexadecanoyl-acp + ACP in the cytosol. Tetradecanoyl-[acyl-carrier protein]:malonyl-[acyl-carrier-protein] C-acyltransferase (decarboxylating) (EC 2.3.1.179, 2.3.1.180, 2.3.1.41), encoded by PIE32391.1.
- R-3-hydroxypalmitoyl-acyl-carrierprotein- + NADP <=> 3-oxohexadecanoyl-acp + NADPH in the cytosol. (3R)-3-Hydroxypalmitoyl-[acyl-carrier-protein]:NADP+ oxidoreductase (EC 1.1.1.100, 2.3.1.85, 2.3.1.86), encoded by PIE34114.1 or PIE32393.1.
- (R)-3-Hydroxybutanoyl-[acyl-carrier protein] <=> But-2-enoyl-[acyl-carrier protein] + H2O in the cytosol. (3R)-3-Hydroxybutanoyl-[acyl-carrier-protein] hydro-lyase (EC 4.2.1.58), encoded by PIE32390.1.
- NADH + 2 H+ + But-2-enoyl-[acyl-carrier protein] => NAD + Butyryl-ACP in the cytosol. Butyryl-[acyl-carrier protein]:malonyl-CoA C-acyltransferase(decarboxylating, oxoacyl- and enoyl-reducing) (EC 1.3.1.9, 2.3.1.86), encoded by PIE34005.1.
- (2E)-Decenoyl-[acp] + NADH + 2 H+ => NAD + Decanoyl-ACP in the cytosol. Decanoyl-[acyl-carrier protein]:malonyl-CoA C-acyltransferase(decarboxylating, oxoacyl- and enoyl-reducing) (EC 1.3.1.9, 2.3.1.86), encoded by PIE34005.1.
- D-3-Hydroxyhexanoyl-[acp] <=> (2E)-Hexenoyl-[acp] + H2O in the cytosol. (3R)-3-Hydroxybutanoyl-[acyl-carrier-protein] hydro-lyase (EC 2.3.1.85, 2.3.1.86, 4.2.1.58), encoded by PIE32390.1.
- NADH + H+ + (2E)-Hexenoyl-[acp] => NAD + Hexanoyl-ACP in the cytosol. Hexanoyl-[acyl-carrier protein]:malonyl-CoA C-acyltransferase(decarboxylating, oxoacyl- and enoyl-reducing) (EC 1.3.1.9, 2.3.1.86), encoded by PIE34005.1.
- ATP + CoA + Palmitate => PPi + AMP + H+ + Palmitoyl-CoA in the cytosol. Palmitate:CoA ligase (AMP-forming) (EC 6.2.1.3), encoded by PIE34125.1 or PIE31834.1 or PIE33092.1.
- D-3-Hydroxydodecanoyl-[acp] <=> H2O + (2E)-Dodecenoyl-[acp] in the cytosol. (3R)-3-Hydroxybutanoyl-[acyl-carrier-protein] hydro-lyase (EC 2.3.1.85, 2.3.1.86, 4.2.1.58), encoded by PIE32390.1.
- (2E)-Dodecenoyl-[acp] + NADH + 2 H+ => Dodecanoyl-ACP + NAD in the cytosol. Dodecanoyl-[acyl-carrier protein]:malonyl-CoA C-acyltransferase(decarboxylating, oxoacyl- and enoyl-reducing) (EC 1.3.1.9, 2.3.1.86), encoded by PIE34005.1.
- ATP + Acetyl-CoA + H2CO3 => ADP + Phosphate + H+ + Malonyl-CoA in the cytosol. Acetyl-CoA:carbon-dioxide ligase (ADP-forming) (EC 6.4.1.2), encoded by PIE32298.1 or PIE32298.1.
- (2E)-Tetradecenoyl-[acp] + NADH + 2 H+ => NAD + Myristoyl-ACP in the cytosol. Tetradecanoyl-[acyl-carrier protein]:malonyl-CoA C-acyltransferase(decarboxylating, oxoacyl- and enoyl-reducing) (EC 1.3.1.9, 2.3.1.86), encoded by PIE34005.1.
- R-3-hydroxypalmitoyl-acyl-carrierprotein- <=> H2O + (2E)-Hexadecenoyl-[acp] in the cytosol. (3R)-3-Hydroxypalmitoyl-[acyl-carrier-protein] hydro-lyase (EC 2.3.1.85, 2.3.1.86, 4.2.1.61), encoded by PIE32390.1.
- (2E)-Hexadecenoyl-[acp] + NADH + H+ => NAD + hexadecanoyl-acp in the cytosol. Hexadecanoyl-[acyl-carrier protein]:malonyl-CoA C-acyltransferase(decarboxylating, oxoacyl- and enoyl-reducing) (EC 1.3.1.9, 2.3.1.86), encoded by PIE34005.1.